Membrane Lipid Metabolism in Bacteroides pectinophilus ATCC 43243
Subsystem of EMBL GEMs Bacteroides pectinophilus ATCC 43243, a genome-scale metabolic model of Bacteroides pectinophilus ATCC 43243. It holds 24 reactions and 8 genes.
The model file names no subsystems; reactions are grouped by the subsystem or pathway that their identifiers have in BiGG, VMH, KEGG or MetaCyc, so a group may be only a fragment of its pathway.

1. Acetyl-CoA carboxylase (ACCOAC), EC 6.4.1.2
   Acetyl-CoA + ATP + Bicarbonate -> ADP + H+ + Malonyl-CoA + Phosphate  (cytosol)
   Genes: WP_008119693.1 and WP_008119696.1 and WP_008119697.1 and WP_008119700.1

2. Malonyl-CoA-ACP transacylase (MCOATA), EC 2.3.1.86
   Acyl carrier protein + Malonyl-CoA <-> CoA + Malonyl-[acyl-carrier protein]  (cytosol)

3. Beta-ketoacyl-ACP synthase (KAS14), EC 2.3.1.86
   Acetyl-ACP + H+ + Malonyl-[acyl-carrier protein] -> Acyl carrier protein + Acetoacetyl-ACP + CO2  (cytosol)
   Genes: WP_022360995.1 or WP_040893963.1

4. Acetyl-CoA ACP transacylase (ACOATA), EC 2.3.1.86
   Acyl carrier protein + Acetyl-CoA <-> Acetyl-ACP + CoA  (cytosol)
   Genes: WP_022360995.1

5. Beta-ketoacyl-ACP synthase (2) (KAS15), EC 2.3.1.180
   Acetyl-CoA + H+ + Malonyl-[acyl-carrier protein] -> Acetoacetyl-ACP + CO2 + CoA  (cytosol)
   Genes: WP_022360995.1

6. Malonyl-ACP decarboxylase (MACPD), EC 4.1.1.87
   H+ + Malonyl-[acyl-carrier protein] -> Acetyl-ACP + CO2  (cytosol)
   Genes: WP_022360995.1

7. Acyl-CoA dehydrogenase (tetradecanoyl-CoA) (ACOAD6f), EC 1.3.99.3
   FAD + Tetradecanoyl-CoA (n-C14:0CoA) <-> FADH2 + Trans-Tetradec-2-enoyl-CoA  (cytosol)

8. 3-cis-2-trans-enoyl-CoA isomerase (CTECOAI6), EC 5.3.3.8
   Tetradecenoyl-CoA (n-C14:1CoA) <-> Trans-Tetradec-2-enoyl-CoA  (cytosol)
   Genes: WP_008116989.1

9. Acyl-CoA dehydrogenase (hexadecanoyl-CoA) (ACOAD7f), EC 1.3.99.3
   FAD + Palmitoyl-CoA (n-C16:0CoA) <-> FADH2 + Trans-Hexadec-2-enoyl-CoA  (cytosol)

10. 3-cis-2-trans-enoyl-CoA isomerase (CTECOAI7), EC 5.3.3.8
   Hexadecenoyl-CoA (n-C16:1CoA) <-> Trans-Hexadec-2-enoyl-CoA  (cytosol)
   Genes: WP_008116989.1

11. Acyl-CoA dehydrogenase (octadecanoyl-CoA) (ACOAD8f)
   FAD + Stearoyl-CoA (n-C18:0CoA) <-> FADH2 + Trans-Octadec-2-enoyl-CoA  (cytosol)

12. 3-cis-2-trans-enoyl-CoA isomerase (CTECOAI8), EC 5.3.3.8
   Octadecenoyl-CoA (n-C18:1CoA) <-> Trans-Octadec-2-enoyl-CoA  (cytosol)
   Genes: WP_008116989.1

13. CDP-Diacylglycerol pyrophostatase (Ecoli) (CDAPPA_EC)
   H2O + 0.02 CDPdiacylglycerol (E coli) -> CMP + 2 H+ + 0.02 Phosphatidate (E.coli)  (cytosol)

14. CDP-Diacylglycerol synthetase (Ecoli) (DASYN_EC)
   CTP + H+ + 0.02 Phosphatidate (E.coli) <-> Diphosphate + 0.02 CDPdiacylglycerol (E coli)  (cytosol)
   Genes: WP_008118211.1

15. 3-hydroxyacyl-CoA dehydrogenase (acetoacetyl-CoA) (HACD1), EC 1.1.1.35
   Acetoacetyl-CoA + H+ + NADH <-> (S)-3-Hydroxybutanoyl-CoA + NAD+  (cytosol)

16. 3-hydroxyacyl-CoA dehydrogenase (acetoacetyl-CoA) (HACD1i), EC 1.1.1.35
   (S)-3-Hydroxybutanoyl-CoA + NAD+ -> Acetoacetyl-CoA + H+ + NADH  (cytosol)
   Genes: WP_008116989.1

17. 3-hydroxyacyl-CoA dehydrogenase (3-oxohexanoyl-CoA) (HACD2), EC 1.1.1.35
   3-Oxohexanoyl-CoA + H+ + NADH <-> (S)-3-Hydroxyhexanoyl-CoA + NAD+  (cytosol)

18. 3-hydroxyacyl-CoA dehydrogenase (3-oxohexanoyl-CoA) (HACD2i), EC 1.1.1.35
   (S)-3-Hydroxyhexanoyl-CoA + NAD+ -> 3-Oxohexanoyl-CoA + H+ + NADH  (cytosol)
   Genes: WP_008116989.1

19. 3-hydroxyacyl-CoA dehydrogenase (3-oxodecanoyl-CoA) (HACD4), EC 1.1.1.35
   3-Oxodecanoyl-CoA + H+ + NADH <-> (S)-3-Hydroxydecanoyl-CoA + NAD+  (cytosol)

20. 3-hydroxyacyl-CoA dehydrogenase (3-oxodecanoyl-CoA) (HACD4i), EC 1.1.1.35
   (S)-3-Hydroxydecanoyl-CoA + NAD+ -> 3-Oxodecanoyl-CoA + H+ + NADH  (cytosol)
   Genes: WP_008116989.1

21. 3-hydroxyacyl-CoA dehydrogenase (3-oxododecanoyl-CoA) (HACD5), EC 1.1.1.35
   3-Oxododecanoyl-CoA + H+ + NADH <-> (S)-3-Hydroxydodecanoyl-CoA + NAD+  (cytosol)

22. 3-hydroxyacyl-CoA dehydrogenase (3-oxododecanoyl-CoA) (HACD5i), EC 1.1.1.35
   (S)-3-Hydroxydodecanoyl-CoA + NAD+ -> 3-Oxododecanoyl-CoA + H+ + NADH  (cytosol)
   Genes: WP_008116989.1

23. 3-hydroxyacyl-CoA dehydrogenase (3-oxooctadecanoyl-CoA), peroxisomal (HACD8), EC 1.1.1.35
   3-Oxooctadecanoyl-CoA + H+ + NADH <-> (S)-3-Hydroxyoctadecanoyl-CoA + NAD+  (cytosol)

24. 3-hydroxyacyl-CoA dehydrogenase (3-oxooctadecanoyl-CoA) (HACD8i), EC 1.1.1.35
   (S)-3-Hydroxyoctadecanoyl-CoA + NAD+ -> 3-Oxooctadecanoyl-CoA + H+ + NADH  (cytosol)
   Genes: WP_008116989.1

Genes: WP_008119693.1, WP_008119696.1, WP_008119697.1, WP_008119700.1, WP_022360995.1, WP_008116989.1, WP_008118211.1, WP_040893963.1